Fatty Acid Degradation in an organism or community that the file does not name
Subsystem of iMF721 4 April 2014 (combogenomics/PhTAC125_metabolic_reconstruction), a genome-scale metabolic model of an organism or community that the file does not name. It holds 5 reactions and 13 genes.
The model file names no subsystems; reactions are grouped by the subsystem or pathway that their identifiers have in BiGG, VMH, KEGG or MetaCyc, so a group may be only a fragment of its pathway.

1. (S)-3-Hydroxybutanoyl-CoA:NAD+ oxidoreductase (rxn01451), EC 1.1.1.35
   NAD + (S)-3-Hydroxybutyryl-CoA <=> NADH + H+ + Acetoacetyl-CoA  (cytosol)
   Genes: PSHAa0011 and PSHAa0967 and PSHAa0399 and PSHAa1458

2. Acetyl-CoA:acetyl-CoA C-acetyltransferase (rxn00178), EC 2.3.1.9
   2 Acetyl-CoA <=> CoA + Acetoacetyl-CoA  (cytosol)
   Genes: (PSHAa0010) or (PSHAa1454) or (PSHAa0908 and PSHAa2128)

3. (S)-3-Hydroxybutanoyl-CoA 3-epimerase (rxn02345), EC 5.1.2.3
   (S)-3-Hydroxybutyryl-CoA <=> (R)-3-Hydroxybutanoyl-CoA  (cytosol)
   Genes: PSHAa0011 and PSHAa0967

4. (S)-3-Hydroxybutanoyl-CoA hydro-lyase (rxn02167), EC 4.2.1.17
   (S)-3-Hydroxybutyryl-CoA <=> H2O + Crotonyl-CoA  (cytosol)
   Genes: (PSHAa0717 and PSHAa0903 and PSHAa0905) or (PSHAa0011 and PSHAa0967) or (PSHAa2481)

5. Butanoyl-CoA:oxygen 2-oxidoreductase (rxn00872), EC 1.3.3.6
   FAD + Butyryl-CoA <=> Crotonyl-CoA + FADH2  (cytosol)
   Genes: PSHAa1452